Organism: Homo sapiens
Category: Metabolite Pathway / Metabolic

## Summary
A triglyceride (TG, triacylglycerol, TAG, or triacylglyceride) is an ester derived from glycerol and three fatty acids. Triglycerides are the main constituents of body fat in humans and other animals, as well as vegetable fat. They are also present in the blood to enable the bidirectional transference of adipose fat and blood glucose from the liver, and are a major component of human skin oils. (Wikipedia) De novo biosynthesis of triglycerides is also known as the phosphatidic acid pathway, and it is mainly associated with the liver and adipose tissue. All membrane-localized enzymes are coloured dark green in the image. First, dihydroxyacetone phosphate (or glycerone phosphate) from glycolysis is used by the cytosolic enzyme glycerol-3-phosphate dehydrogenase [NAD(+)] to synthesize sn-glycerol 3-phosphate. Second, the mitochondrial outer membrane enzyme glycerol-3-phosphate acyltransferase esterifies an acyl-group to the sn-1 position of sn-glycerol 3-phosphate to form 1-acyl-sn-glycerol 3-phosphate (lysophosphatidic acid or LPA). The next three steps are localized to the endoplasmic reticulum membrane. The enzyme 1-acyl-sn-glycerol-3-phosphate acyltransferase converts LPA into phosphatidic acid (1,2-diacyl-sn-glycerol 3-phosphate) by esterifying an acyl-group to the sn-2 position of the glycerol backbone. Next, magnesium-dependent phosphatidate phosphatase catalyzes the conversion of phosphatidic acid into diacylglycerol. Last, the enzyme diacylglycerol O-acyltransferase synthesizes triacylglycerol from diacylglycerol and a fatty acyl-CoA.

## Reactions
1. NADH + Dihydroxyacetone phosphate + Hydrogen Ion => NAD + Glycerol 3-phosphate; enzyme: Glycerol-3-phosphate dehydrogenase [NAD(+)], cytoplasmic (GPD1)
2. Stearoyl-CoA + Glycerol 3-phosphate => Coenzyme A + LPA(18:0/0:0); enzyme: Glycerol-3-phosphate acyltransferase 1, mitochondrial (GPAM)
3. Clupanodonoyl-CoA + LPA(18:0/0:0) => Coenzyme A + PA(18:0/22:5(7Z,10Z,13Z,16Z,19Z)); enzyme: 1-acyl-sn-glycerol-3-phosphate acyltransferase alpha (AGPAT1)
4. PA(18:0/22:5(7Z,10Z,13Z,16Z,19Z)) + Water => Phosphate + DG(18:0/22:5(7Z,10Z,13Z,16Z,19Z)/0:0); enzyme: Phosphatidate phosphatase LPIN1 (LPIN1)
5. Myristoleoyl-CoA + DG(18:0/22:5(7Z,10Z,13Z,16Z,19Z)/0:0) => Coenzyme A + TG(18:0/22:5(7Z,10Z,13Z,16Z,19Z)/14:1(9Z)); enzyme: Diacylglycerol O-acyltransferase 1 (DGAT1)

## Linked pathways
Glycolysis via Dihydroxyacetone phosphate

## Proteins
Glycerol-3-phosphate acyltransferase 1, mitochondrial (GPAM, Q9HCL2); Glycerol-3-phosphate dehydrogenase [NAD(+)], cytoplasmic (GPD1, P21695); 1-acyl-sn-glycerol-3-phosphate acyltransferase alpha (AGPAT1, Q99943); Diacylglycerol O-acyltransferase 1 (DGAT1, O75907); Phosphatidate phosphatase LPIN1 (LPIN1, Q14693)

## Metabolites
Clupanodonoyl-CoA; Coenzyme A; DG(18:0/22:5(7Z,10Z,13Z,16Z,19Z)/0:0); Dihydroxyacetone phosphate; Glycerol 3-phosphate; Hydrogen Ion; LPA(18:0/0:0); Myristoleoyl-CoA; NAD; NADH; PA(18:0/22:5(7Z,10Z,13Z,16Z,19Z)); Phosphate; Stearoyl-CoA; TG(18:0/22:5(7Z,10Z,13Z,16Z,19Z)/14:1(9Z)); Water

## References
PMID 18238778, PMID 21873652, PMID 16214399, PMID 8944226, PMID 24549054, PMID 7772607, PMID 14702039, PMID 17974005

Pathway: De Novo Triacylglycerol Biosynthesis TG(18:0/22:5(7Z,10Z,13Z,16Z,19Z)/14:1(9Z)) (SMP0018819, PW019694)